# Metabolic pathways - Enterobacteriaceae endosymbiont of Macroplea mutica (part 1 of 2)
KEGG pathway eem01100
Organism: Enterobacteriaceae endosymbiont of Macroplea mutica (Prokaryotes > Bacteria > Enterobacteria > unclassified Enterobacteriaceae)
The steps and any description are KEGG's general ones. This genome's genes are matched to them by orthology.
Only part of this genome's gene assignments is listed here.
Class: Pathway map

[Shikimate pathway, phosphoenolpyruvate + erythrose-4P => chorismate (module M00022, complete in this genome)]
Step 1: Phosphoenolpyruvate + D-Erythrose 4-phosphate <=> 2-Dehydro-3-deoxy-D-arabino-heptonate 7-phosphate. Phosphoenolpyruvate + D-Erythrose 4-phosphate + H2O <=> 2-Dehydro-3-deoxy-D-arabino-heptonate 7-phosphate + Orthophosphate (R01826, EC 2.5.1.54). Catalysed by 3-deoxy-7-phosphoheptulonate synthase: GJT87_01950.
Step 2: 2-Dehydro-3-deoxy-D-arabino-heptonate 7-phosphate <=> 3-Dehydroquinate. 2-Dehydro-3-deoxy-D-arabino-heptonate 7-phosphate <=> 3-Dehydroquinate + Orthophosphate (R03083, EC 4.2.3.4). Catalysed by 3-dehydroquinate synthase: aroB (GJT87_01740).
Step 3: 3-Dehydroquinate <=> 3-Dehydroshikimate. 3-Dehydroquinate <=> 3-Dehydroshikimate + H2O (R03084, EC 4.2.1.10). Catalysed by 3-dehydroquinate dehydratase II: aroQ (GJT87_00035).
Step 4: 3-Dehydroshikimate <=> Shikimate. Shikimate + NADP+ <=> 3-Dehydroshikimate + NADPH + H+ (R02413, EC 1.1.1.25). Catalysed by shikimate dehydrogenase: aroE (GJT87_01260).
Step 5: Shikimate <=> Shikimate 3-phosphate. ATP + Shikimate <=> ADP + Shikimate 3-phosphate (R02412, EC 2.7.1.71). Catalysed by shikimate kinase: aroK (GJT87_01735).
Step 6: Shikimate 3-phosphate <=> 5-O-(1-Carboxyvinyl)-3-phosphoshikimate. Phosphoenolpyruvate + Shikimate 3-phosphate <=> Orthophosphate + 5-O-(1-Carboxyvinyl)-3-phosphoshikimate (R03460, EC 2.5.1.19). Catalysed by 3-phosphoshikimate 1-carboxyvinyltransferase: aroA (GJT87_01475).
Step 7: 5-O-(1-Carboxyvinyl)-3-phosphoshikimate <=> Chorismate. 5-O-(1-Carboxyvinyl)-3-phosphoshikimate <=> Chorismate + Orthophosphate (R01714, EC 4.2.3.5). Catalysed by chorismate synthase: aroC (GJT87_00805).

[Tryptophan biosynthesis, chorismate => tryptophan (module M00023, complete in this genome)]
Step 1: Chorismate <=> Anthranilate. Chorismate + Ammonia <=> Anthranilate + Pyruvate + H2O (R00985, EC 4.1.3.27). Catalysed by anthranilate synthase component I: GJT87_00495; anthranilate synthase component II: GJT87_00490. Alternatively: Chorismate + L-Glutamine <=> Anthranilate + Pyruvate + L-Glutamate (R00986, EC 4.1.3.27). Catalysed by anthranilate synthase component I: GJT87_00495; anthranilate synthase component II: GJT87_00490.
Step 2: Anthranilate <=> N-(5-Phospho-D-ribosyl)anthranilate. N-(5-Phospho-D-ribosyl)anthranilate + Diphosphate <=> Anthranilate + 5-Phospho-alpha-D-ribose 1-diphosphate (R01073, EC 2.4.2.18). Catalysed by anthranilate phosphoribosyltransferase: trpD (GJT87_00485).
Step 3: N-(5-Phospho-D-ribosyl)anthranilate <=> 1-(2-Carboxyphenylamino)-1-deoxy-D-ribulose 5-phosphate (R03509, EC 5.3.1.24). Catalysed by indole-3-glycerol phosphate synthase / phosphoribosylanthranilate isomerase: trpCF (GJT87_00480).
Step 4: 1-(2-Carboxyphenylamino)-1-deoxy-D-ribulose 5-phosphate <=> Indoleglycerol phosphate. 1-(2-Carboxyphenylamino)-1-deoxy-D-ribulose 5-phosphate <=> Indoleglycerol phosphate + CO2 + H2O (R03508, EC 4.1.1.48). Catalysed by indole-3-glycerol phosphate synthase / phosphoribosylanthranilate isomerase: trpCF.
Step 5: Indoleglycerol phosphate <=> L-Tryptophan. L-Serine + Indoleglycerol phosphate <=> L-Tryptophan + D-Glyceraldehyde 3-phosphate + H2O (R02722, EC 4.2.1.20). Catalysed by tryptophan synthase alpha chain: trpA (GJT87_00470); tryptophan synthase beta chain: trpB (GJT87_00475).

[Glycolysis, core module involving three-carbon compounds (module M00002, complete in this genome)]
Step 1: Glycerone phosphate <=> D-Glyceraldehyde 3-phosphate. D-Glyceraldehyde 3-phosphate <=> Glycerone phosphate (R01015, EC 5.3.1.1). Catalysed by triosephosphate isomerase (TIM): GJT87_00970.
Step 2: D-Glyceraldehyde 3-phosphate <=> 3-Phospho-D-glyceroyl phosphate. D-Glyceraldehyde 3-phosphate + Orthophosphate + NAD+ <=> 3-Phospho-D-glyceroyl phosphate + NADH + H+ (R01061, EC 1.2.1.12). Catalysed by glyceraldehyde 3-phosphate dehydrogenase (phosphorylating): gap (GJT87_00455).
Step 3: 3-Phospho-D-glyceroyl phosphate <=> 3-Phospho-D-glycerate. ATP + 3-Phospho-D-glycerate <=> ADP + 3-Phospho-D-glyceroyl phosphate (R01512, EC 2.7.2.3). Catalysed by phosphoglycerate kinase: pgk (GJT87_00675).
Step 4: 3-Phospho-D-glycerate <=> 2-Phospho-D-glycerate. 2-Phospho-D-glycerate <=> 3-Phospho-D-glycerate (R01518, EC 5.4.2.11). Catalysed by 2,3-bisphosphoglycerate-dependent phosphoglycerate mutase: gpmA (GJT87_00315).
Step 5: 2-Phospho-D-glycerate <=> Phosphoenolpyruvate. 2-Phospho-D-glycerate <=> Phosphoenolpyruvate + H2O (R00658, EC 4.2.1.11). Catalysed by enolase 1/2/3: GJT87_02195.
Step 6: Phosphoenolpyruvate <=> Pyruvate. ATP + Pyruvate <=> ADP + Phosphoenolpyruvate (R00200, EC 2.7.1.40). Catalysed by pyruvate kinase: pykF (GJT87_01805).

[Threonine biosynthesis, aspartate => homoserine => threonine (module M00018, complete in this genome)]
Step 1: L-Aspartate <=> 4-Phospho-L-aspartate. ATP + L-Aspartate <=> ADP + 4-Phospho-L-aspartate (R00480, EC 2.7.2.4). Catalysed by bifunctional aspartokinase / homoserine dehydrogenase 1: thrA (GJT87_01940).
Step 2: 4-Phospho-L-aspartate <=> L-Aspartate 4-semialdehyde. L-Aspartate 4-semialdehyde + Orthophosphate + NADP+ <=> 4-Phospho-L-aspartate + NADPH + H+ (R02291, EC 1.2.1.11). Catalysed by aspartate-semialdehyde dehydrogenase: asd (GJT87_01695).
Step 3: L-Aspartate 4-semialdehyde <=> L-Homoserine. L-Homoserine + NAD+ <=> L-Aspartate 4-semialdehyde + NADH + H+ (R01773, EC 1.1.1.3). Catalysed by bifunctional aspartokinase / homoserine dehydrogenase 1: thrA. Alternatively: L-Homoserine + NADP+ <=> L-Aspartate 4-semialdehyde + NADPH + H+ (R01775, EC 1.1.1.3). Catalysed by bifunctional aspartokinase / homoserine dehydrogenase 1: thrA.
Step 4: L-Homoserine <=> O-Phospho-L-homoserine. ATP + L-Homoserine <=> ADP + O-Phospho-L-homoserine (R01771, EC 2.7.1.39). Catalysed by homoserine kinase: thrB (GJT87_01935).
Step 5: O-Phospho-L-homoserine <=> L-Threonine. O-Phospho-L-homoserine + H2O <=> L-Threonine + Orthophosphate (R01466, EC 4.2.3.1). Catalysed by threonine synthase: thrC (GJT87_01930).

[Leucine biosynthesis, 2-oxoisovalerate => 2-oxoisocaproate (module M00432, complete in this genome)]
Step 1: 3-Methyl-2-oxobutanoic acid + Acetyl-CoA <=> alpha-Isopropylmalate. alpha-Isopropylmalate + CoA <=> Acetyl-CoA + 3-Methyl-2-oxobutanoic acid + H2O (R01213, EC 2.3.3.13). Catalysed by 2-isopropylmalate synthase: leuA (GJT87_00240).
Step 2: alpha-Isopropylmalate => (2R,3S)-3-Isopropylmalate. alpha-Isopropylmalate <=> 2-Isopropylmaleate + H2O (R03968, EC 4.2.1.33). Catalysed by 3-isopropylmalate/(R)-2-methylmalate dehydratase large subunit: leuC (GJT87_00250); 3-isopropylmalate/(R)-2-methylmalate dehydratase small subunit: leuD (GJT87_00255). Then: (2R,3S)-3-Isopropylmalate <=> 2-Isopropylmaleate + H2O (R04001, EC 4.2.1.33). Catalysed by 3-isopropylmalate/(R)-2-methylmalate dehydratase large subunit: leuC; 3-isopropylmalate/(R)-2-methylmalate dehydratase small subunit: leuD.
Step 3: (2R,3S)-3-Isopropylmalate <=> 4-Methyl-2-oxopentanoate. (2R,3S)-3-Isopropylmalate + NAD+ <=> (2S)-2-Isopropyl-3-oxosuccinate + NADH + H+ (R04426, EC 1.1.1.85). Catalysed by 3-isopropylmalate dehydrogenase: leuB (GJT87_00245). Then: 4-Methyl-2-oxopentanoate + CO2 <=> (2S)-2-Isopropyl-3-oxosuccinate (R01652). Non-enzymatic.

[Lipoic acid biosynthesis, plants and bacteria, octanoyl-ACP => dihydrolipoyl-E2/H (module M00881, complete in this genome)]
Step 1: Octanoyl-[acp] <=> [Lipoyl-carrier protein E2]-N6-octanoyl-L-lysine. Octanoyl-[acp] + Lipoyl-carrier protein E2 <=> [Lipoyl-carrier protein E2]-N6-octanoyl-L-lysine + Acyl-carrier protein (R12427, EC 2.3.1.181). Catalysed by lipoyl(octanoyl) transferase: lipB (GJT87_00350).
Step 2: [Lipoyl-carrier protein E2]-N6-octanoyl-L-lysine <=> Enzyme N6-(dihydrolipoyl)lysine. [Lipoyl-carrier protein E2]-N6-octanoyl-L-lysine + [Fe-S] cluster scaffold protein carrying a [4Fe-4S]2+ cluster + 2 S-Adenosyl-L-methionine + 2 Reduced [2Fe-2S] ferredoxin + 8 H+ <=> Enzyme N6-(dihydrolipoyl)lysine + [Fe-S] cluster scaffold protein + 2 Hydrogen sulfide + 4 Fe2+ + 2 L-Methionine + 2 5'-Deoxyadenosine + 2 Oxidized [2Fe-2S] ferredoxin (R12423, EC 2.8.1.8). Catalysed by lipoyl synthase: lipA (GJT87_00355).
Step 3: From the substrate of step 1: Octanoyl-[acp] <=> [Glycine cleavage system H]-N6-octanoyl-L-lysine. Octanoyl-[acp] + Glycine cleavage system H <=> [Glycine cleavage system H]-N6-octanoyl-L-lysine + Acyl-carrier protein (R12428, EC 2.3.1.181). Catalysed by lipoyl(octanoyl) transferase: lipB.
Step 4: [Glycine cleavage system H]-N6-octanoyl-L-lysine <=> Dihydrolipoylprotein. [Glycine cleavage system H]-N6-octanoyl-L-lysine + [Fe-S] cluster scaffold protein carrying a [4Fe-4S]2+ cluster + 2 S-Adenosyl-L-methionine + 2 Reduced [2Fe-2S] ferredoxin + 8 H+ <=> Dihydrolipoylprotein + [Fe-S] cluster scaffold protein + 2 Hydrogen sulfide + 4 Fe2+ + 2 L-Methionine + 2 5'-Deoxyadenosine + 2 Oxidized [2Fe-2S] ferredoxin (R12424, EC 2.8.1.8). Catalysed by lipoyl synthase: lipA.

[Phosphate acetyltransferase-acetate kinase pathway, acetyl-CoA => acetate (module M00579, complete in this genome)]
Step 1: Acetyl-CoA <=> Acetyl phosphate. Acetyl-CoA + Orthophosphate <=> CoA + Acetyl phosphate (R00230, EC 2.3.1.8). Catalysed by phosphate acetyltransferase: GJT87_00320.
Step 2: Acetyl phosphate <=> Acetate. ATP + Acetate <=> ADP + Acetyl phosphate (R00315, EC 2.7.2.1). Catalysed by acetate kinase: GJT87_00325.

[Valine/isoleucine biosynthesis, pyruvate => valine / 2-oxobutanoate => isoleucine (module M00019, partly present)]
Step 1: Pyruvate <=> (S)-2-Acetolactate. (S)-2-Acetolactate + CO2 <=> 2 Pyruvate (R00226, EC 2.2.1.6). Catalysed by acetolactate synthase I/II/III large subunit: GJT87_00950; acetolactate synthase II small subunit: ilvM (GJT87_00945).
Step 2: (S)-2-Acetolactate <=> 3-Hydroxy-3-methyl-2-oxobutanoic acid (R05071, EC 1.1.1.86). Catalysed by ketol-acid reductoisomerase: ilvC (GJT87_00935).
Step 3: 3-Hydroxy-3-methyl-2-oxobutanoic acid => (R)-2,3-Dihydroxy-3-methylbutanoate. (R)-2,3-Dihydroxy-3-methylbutanoate + NADP+ <=> 3-Hydroxy-3-methyl-2-oxobutanoic acid + NADPH + H+ (R04440, EC 1.1.1.86). Catalysed by ketol-acid reductoisomerase: ilvC.
Alternative to steps 2-3: (S)-2-Acetolactate => (R)-2,3-Dihydroxy-3-methylbutanoate. (R)-2,3-Dihydroxy-3-methylbutanoate + NADP+ <=> (S)-2-Acetolactate + NADPH + H+ (R04439, EC 1.1.1.86). Catalysed by ketol-acid reductoisomerase: ilvC.
Step 4: (R)-2,3-Dihydroxy-3-methylbutanoate <=> 3-Methyl-2-oxobutanoic acid. (R)-2,3-Dihydroxy-3-methylbutanoate <=> 3-Methyl-2-oxobutanoic acid + H2O (R04441, EC 4.2.1.9). Catalysed by dihydroxy-acid dehydratase: ilvD (GJT87_00940).
Step 5: 3-Methyl-2-oxobutanoic acid <=> L-Valine. Reaction R01214.
Step 6: New starting compound: 2-Oxobutanoate <=> (S)-2-Aceto-2-hydroxybutanoate. Pyruvate + 2-Oxobutanoate <=> (S)-2-Aceto-2-hydroxybutanoate + CO2 (R08648, EC 2.2.1.6). Catalysed by acetolactate synthase I/II/III large subunit: GJT87_00950; acetolactate synthase II small subunit: ilvM.
Step 7: (S)-2-Aceto-2-hydroxybutanoate <=> (R)-3-Hydroxy-3-methyl-2-oxopentanoate (R05069, EC 1.1.1.86). Catalysed by ketol-acid reductoisomerase: ilvC.
Step 8: (R)-3-Hydroxy-3-methyl-2-oxopentanoate => (R)-2,3-Dihydroxy-3-methylpentanoate. (R)-2,3-Dihydroxy-3-methylpentanoate + NADP+ <=> (R)-3-Hydroxy-3-methyl-2-oxopentanoate + NADPH + H+ (R05068, EC 1.1.1.86). Catalysed by ketol-acid reductoisomerase: ilvC.
Step 9: (R)-2,3-Dihydroxy-3-methylpentanoate <=> (S)-3-Methyl-2-oxopentanoic acid. (R)-2,3-Dihydroxy-3-methylpentanoate <=> (S)-3-Methyl-2-oxopentanoic acid + H2O (R05070, EC 4.2.1.9). Catalysed by dihydroxy-acid dehydratase: ilvD.
Step 10: (S)-3-Methyl-2-oxopentanoic acid <=> L-Isoleucine. Reaction R02199.

[Histidine biosynthesis, PRPP => histidine (module M00026, partly present)]
Step 1: 5-Phospho-alpha-D-ribose 1-diphosphate <=> 1-(5-Phospho-D-ribosyl)-ATP. 1-(5-Phospho-D-ribosyl)-ATP + Diphosphate <=> ATP + 5-Phospho-alpha-D-ribose 1-diphosphate (R01071, EC 2.4.2.17). Catalysed by ATP phosphoribosyltransferase: hisG (GJT87_00645).
Step 2: 1-(5-Phospho-D-ribosyl)-ATP <=> Phosphoribosyl-AMP. 1-(5-Phospho-D-ribosyl)-ATP + H2O <=> Phosphoribosyl-AMP + Diphosphate (R04035, EC 3.6.1.31). Catalysed by phosphoribosyl-AMP cyclohydrolase / phosphoribosyl-ATP pyrophosphohydrolase: GJT87_00615.
Step 3: Phosphoribosyl-AMP <=> 5-(5-Phospho-D-ribosylaminoformimino)-1-(5-phosphoribosyl)-imidazole-4-carboxamide. Phosphoribosyl-AMP + H2O <=> 5-(5-Phospho-D-ribosylaminoformimino)-1-(5-phosphoribosyl)-imidazole-4-carboxamide (R04037, EC 3.5.4.19). Catalysed by phosphoribosyl-AMP cyclohydrolase / phosphoribosyl-ATP pyrophosphohydrolase: GJT87_00615.
Step 4: 5-(5-Phospho-D-ribosylaminoformimino)-1-(5-phosphoribosyl)-imidazole-4-carboxamide <=> N-(5'-Phospho-D-1'-ribulosylformimino)-5-amino-1-(5''-phospho-D-ribosyl)-4-imidazolecarboxamide (R04640, EC 5.3.1.16). Catalysed by phosphoribosylformimino-5-aminoimidazole carboxamide ribotide isomerase: GJT87_00625.
Step 5: N-(5'-Phospho-D-1'-ribulosylformimino)-5-amino-1-(5''-phospho-D-ribosyl)-4-imidazolecarboxamide <=> D-erythro-1-(Imidazol-4-yl)glycerol 3-phosphate. N-(5'-Phospho-D-1'-ribulosylformimino)-5-amino-1-(5''-phospho-D-ribosyl)-4-imidazolecarboxamide + L-Glutamine <=> D-erythro-1-(Imidazol-4-yl)glycerol 3-phosphate + 1-(5'-Phosphoribosyl)-5-amino-4-imidazolecarboxamide + L-Glutamate (R04558, EC 4.3.2.10). Catalysed by imidazole glycerol-phosphate synthase subunit HisF: hisF (GJT87_00620); imidazole glycerol-phosphate synthase subunit HisH: hisH (GJT87_00630).
Step 6: D-erythro-1-(Imidazol-4-yl)glycerol 3-phosphate <=> 3-(Imidazol-4-yl)-2-oxopropyl phosphate. D-erythro-1-(Imidazol-4-yl)glycerol 3-phosphate <=> 3-(Imidazol-4-yl)-2-oxopropyl phosphate + H2O (R03457, EC 4.2.1.19). Catalysed by imidazoleglycerol-phosphate dehydratase / histidinol-phosphatase: hisB (GJT87_00635).
Step 7: 3-(Imidazol-4-yl)-2-oxopropyl phosphate <=> L-Histidinol phosphate. Reaction R03243.
Step 8: L-Histidinol phosphate <=> L-Histidinol. L-Histidinol phosphate + H2O <=> L-Histidinol + Orthophosphate (R03013, EC 3.1.3.15). Catalysed by imidazoleglycerol-phosphate dehydratase / histidinol-phosphatase: hisB.
Step 9: L-Histidinol <=> L-Histidinal. L-Histidinol + NAD+ <=> L-Histidinal + NADH + H+ (R03012, EC 1.1.1.23). Catalysed by histidinol dehydrogenase: hisD (GJT87_00640).
Step 10: L-Histidinal <=> L-Histidine. L-Histidinal + H2O + NAD+ <=> L-Histidine + NADH + H+ (R01163, EC 1.1.1.23). Catalysed by histidinol dehydrogenase: hisD.

[Glycolysis (Embden-Meyerhof pathway), glucose => pyruvate (module M00001, partly present)]
Step 1: alpha-D-Glucose <=> alpha-D-Glucose 6-phosphate. Reaction R01786 or R02189 or R09085.
Step 2: alpha-D-Glucose 6-phosphate <=> D-Fructose 6-phosphate (R13199, EC 5.3.1.9). Catalysed by glucose-6-phosphate isomerase: GJT87_01545.
Step 3: D-Fructose 6-phosphate <=> D-Fructose 1,6-bisphosphate. ATP + D-Fructose 6-phosphate <=> ADP + D-Fructose 1,6-bisphosphate (R00756, EC 2.7.1.11). Catalysed by 6-phosphofructokinase 1: pfkA (GJT87_00285).
Step 4: D-Fructose 1,6-bisphosphate <=> Glycerone phosphate + D-Glyceraldehyde 3-phosphate (R01068, EC 4.1.2.13). Catalysed by fructose-bisphosphate aldolase, class II: fbaA (GJT87_00670).
Step 5: Glycerone phosphate <=> D-Glyceraldehyde 3-phosphate. Reaction R01015 (GJT87_00970), as in step 1 of module M00002.
Step 6: D-Glyceraldehyde 3-phosphate <=> 3-Phospho-D-glyceroyl phosphate. Reaction R01061 (gap), as in step 2 of module M00002.
Step 7: 3-Phospho-D-glyceroyl phosphate <=> 3-Phospho-D-glycerate. Reaction R01512 (pgk), as in step 3 of module M00002.
Step 8: 3-Phospho-D-glycerate <=> 2-Phospho-D-glycerate. Reaction R01518 (gpmA), as in step 4 of module M00002.
Step 9: 2-Phospho-D-glycerate <=> Phosphoenolpyruvate. Reaction R00658 (GJT87_02195), as in step 5 of module M00002.
Step 10: Phosphoenolpyruvate <=> Pyruvate. Reaction R00200 (pykF), as in step 6 of module M00002.

[Lysine biosynthesis, succinyl-DAP pathway, aspartate => lysine (module M00016, partly present)]
Step 1: L-Aspartate <=> 4-Phospho-L-aspartate. Reaction R00480 (thrA), as in step 1 of module M00018.
Step 2: 4-Phospho-L-aspartate <=> L-Aspartate 4-semialdehyde. Reaction R02291 (asd), as in step 2 of module M00018.
Step 3: L-Aspartate 4-semialdehyde <=> (2S,4S)-4-Hydroxy-2,3,4,5-tetrahydrodipicolinate. L-Aspartate 4-semialdehyde + Pyruvate <=> (2S,4S)-4-Hydroxy-2,3,4,5-tetrahydrodipicolinate + H2O (R10147, EC 4.3.3.7). Catalysed by 4-hydroxy-tetrahydrodipicolinate synthase: dapA (GJT87_00265).
Step 4: (2S,4S)-4-Hydroxy-2,3,4,5-tetrahydrodipicolinate <=> 2,3,4,5-Tetrahydrodipicolinate. 2,3,4,5-Tetrahydrodipicolinate + NAD+ + H2O <=> (2S,4S)-4-Hydroxy-2,3,4,5-tetrahydrodipicolinate + NADH + H+ (R04198, EC 1.17.1.8). Catalysed by 4-hydroxy-tetrahydrodipicolinate reductase: dapB (GJT87_00295). Alternatively: 2,3,4,5-Tetrahydrodipicolinate + NADP+ + H2O <=> (2S,4S)-4-Hydroxy-2,3,4,5-tetrahydrodipicolinate + NADPH + H+ (R04199, EC 1.17.1.8). Catalysed by 4-hydroxy-tetrahydrodipicolinate reductase: dapB.
Step 5: 2,3,4,5-Tetrahydrodipicolinate <=> N-Succinyl-2-L-amino-6-oxoheptanedioate. Succinyl-CoA + 2,3,4,5-Tetrahydrodipicolinate + H2O <=> CoA + N-Succinyl-2-L-amino-6-oxoheptanedioate (R04365, EC 2.3.1.117). Catalysed by 2,3,4,5-tetrahydropyridine-2,6-dicarboxylate N-succinyltransferase: dapD (GJT87_00175).
Step 6: N-Succinyl-2-L-amino-6-oxoheptanedioate <=> N-Succinyl-LL-2,6-diaminoheptanedioate. Reaction R04475.
Step 7: N-Succinyl-LL-2,6-diaminoheptanedioate <=> LL-2,6-Diaminoheptanedioate. N-Succinyl-LL-2,6-diaminoheptanedioate + H2O <=> Succinate + LL-2,6-Diaminoheptanedioate (R02734, EC 3.5.1.18). Catalysed by succinyl-diaminopimelate desuccinylase: dapE (GJT87_01075).
Step 8: LL-2,6-Diaminoheptanedioate <=> meso-2,6-Diaminoheptanedioate (R02735, EC 5.1.1.7). Catalysed by diaminopimelate epimerase: dapF (GJT87_01000).
Step 9: meso-2,6-Diaminoheptanedioate <=> L-Lysine. meso-2,6-Diaminoheptanedioate <=> L-Lysine + CO2 (R00451, EC 4.1.1.20). Catalysed by diaminopimelate decarboxylase: lysA (GJT87_02090).

[Reductive pentose phosphate cycle (Calvin cycle) (module M00165, partly present)]
Step 1: CO2 + D-Ribulose 1,5-bisphosphate <=> 3-Phospho-D-glycerate. Reaction R00024.
Step 2: 3-Phospho-D-glycerate <=> 3-Phospho-D-glyceroyl phosphate. Reaction R01512 (pgk), as in step 3 of module M00002.
Step 3: 3-Phospho-D-glyceroyl phosphate <=> D-Glyceraldehyde 3-phosphate. Reaction R01061 (gap), as in step 2 of module M00002.
Step 4: D-Glyceraldehyde 3-phosphate <=> Glycerone phosphate. Reaction R01015 (GJT87_00970), as in step 1 of module M00002.
Step 5: D-Glyceraldehyde 3-phosphate + Glycerone phosphate <=> D-Fructose 1,6-bisphosphate. Reaction R01068 (fbaA), as in step 4 of module M00001.
Step 6: D-Fructose 1,6-bisphosphate <=> D-Fructose 6-phosphate. Reaction R00762.
Step 7: D-Fructose 6-phosphate + D-Glyceraldehyde 3-phosphate <=> D-Erythrose 4-phosphate + D-Xylulose 5-phosphate (R01067, EC 2.2.1.1). Catalysed by transketolase: tkt (GJT87_00680).
Step 8: D-Erythrose 4-phosphate + Glycerone phosphate <=> Sedoheptulose 1,7-bisphosphate. Sedoheptulose 1,7-bisphosphate <=> Glycerone phosphate + D-Erythrose 4-phosphate (R01829, EC 4.1.2.13). Catalysed by fructose-bisphosphate aldolase, class II: fbaA.
Step 9: From the product of step 7: D-Erythrose 4-phosphate + D-Fructose 6-phosphate <=> Sedoheptulose 7-phosphate + D-Glyceraldehyde 3-phosphate. Reaction R08575.
Step 10: From the product of step 8: Sedoheptulose 1,7-bisphosphate <=> Sedoheptulose 7-phosphate. Reaction R01845.
Step 11: Sedoheptulose 7-phosphate + D-Glyceraldehyde 3-phosphate <=> D-Ribose 5-phosphate + D-Xylulose 5-phosphate (R01641, EC 2.2.1.1). Catalysed by transketolase: tkt.
Step 12: D-Ribose 5-phosphate <=> D-Ribulose 5-phosphate (R01056, EC 5.3.1.6). Catalysed by ribose 5-phosphate isomerase A: rpiA (GJT87_00995).
Step 13: From the product of step 11: D-Xylulose 5-phosphate <=> D-Ribulose 5-phosphate. D-Ribulose 5-phosphate <=> D-Xylulose 5-phosphate (R01529, EC 5.1.3.1). Catalysed by ribulose-phosphate 3-epimerase: rpe (GJT87_01745).
Step 14: D-Ribulose 5-phosphate <=> D-Ribulose 1,5-bisphosphate. Reaction R01523.

[Riboflavin biosynthesis, plants and bacteria, GTP => riboflavin/FMN/FAD (module M00125, partly present)]
Step 1: GTP <=> 2,5-Diamino-6-(5-phospho-D-ribosylamino)pyrimidin-4(3H)-one. GTP + 4 H2O <=> Formate + 2,5-Diamino-6-(5-phospho-D-ribosylamino)pyrimidin-4(3H)-one + 2 Orthophosphate (R00425, EC 3.5.4.25). Catalysed by GTP cyclohydrolase II: ribA (GJT87_01845).
Step 2: 2,5-Diamino-6-(5-phospho-D-ribosylamino)pyrimidin-4(3H)-one <=> 5-Amino-6-(5'-phosphoribosylamino)uracil. 2,5-Diamino-6-(5-phospho-D-ribosylamino)pyrimidin-4(3H)-one + H2O <=> 5-Amino-6-(5'-phosphoribosylamino)uracil + Ammonia (R03459, EC 3.5.4.26). Catalysed by diaminohydroxyphosphoribosylaminopyrimidine deaminase / 5-amino-6-(5-phosphoribosylamino)uracil reductase: ribD (GJT87_00235).
Step 3: 5-Amino-6-(5'-phosphoribosylamino)uracil <=> 5-Amino-6-(5'-phospho-D-ribitylamino)uracil. 5-Amino-6-(5'-phospho-D-ribitylamino)uracil + NADP+ <=> 5-Amino-6-(5'-phosphoribosylamino)uracil + NADPH + H+ (R03458, EC 1.1.1.193). Catalysed by diaminohydroxyphosphoribosylaminopyrimidine deaminase / 5-amino-6-(5-phosphoribosylamino)uracil reductase: ribD.
Step 4: 5-Amino-6-(5'-phospho-D-ribitylamino)uracil <=> 5-Amino-6-(1-D-ribitylamino)uracil. Reaction R07280.
Step 5: New starting compound: D-Ribulose 5-phosphate <=> L-3,4-Dihydroxybutan-2-one 4-phosphate. D-Ribulose 5-phosphate <=> L-3,4-Dihydroxybutan-2-one 4-phosphate + Formate (R07281, EC 4.1.99.12). Catalysed by 3,4-dihydroxy 2-butanone 4-phosphate synthase: ribB (GJT87_01210).
Step 6: 5-Amino-6-(1-D-ribitylamino)uracil + L-3,4-Dihydroxybutan-2-one 4-phosphate <=> 6,7-Dimethyl-8-(D-ribityl)lumazine. 5-Amino-6-(1-D-ribitylamino)uracil + L-3,4-Dihydroxybutan-2-one 4-phosphate <=> 6,7-Dimethyl-8-(D-ribityl)lumazine + 2 H2O + Orthophosphate (R04457, EC 2.5.1.78). Catalysed by 6,7-dimethyl-8-ribityllumazine synthase: GJT87_00230.
Step 7: 6,7-Dimethyl-8-(D-ribityl)lumazine <=> Riboflavin. 2 6,7-Dimethyl-8-(D-ribityl)lumazine <=> Riboflavin + 5-Amino-6-(1-D-ribitylamino)uracil (R00066, EC 2.5.1.9). Catalysed by riboflavin synthase: GJT87_00555.
Step 8: Riboflavin <=> FMN. Reaction R00549.
Step 9: FMN <=> FAD. Reaction R00161.

[Pimeloyl-ACP biosynthesis, BioC-BioH pathway, malonyl-ACP => pimeloyl-ACP (module M00572, partly present)]
Step 1: Malonyl-[acyl-carrier protein] <=> Malonyl-[acp] methyl ester. Reaction R09543.
Step 2: Malonyl-[acp] methyl ester <=> 3-Ketoglutaryl-[acp] methyl ester. Malonyl-[acp] methyl ester + Malonyl-[acyl-carrier protein] <=> 3-Ketoglutaryl-[acp] methyl ester + CO2 + Acyl-carrier protein (R10115, EC 2.3.1.179). Catalysed by 3-oxoacyl-[acyl-carrier-protein] synthase II: fabF (GJT87_00420).
Step 3: 3-Ketoglutaryl-[acp] methyl ester <=> 3-Hydroxyglutaryl-[acp] methyl ester. 3-Ketoglutaryl-[acp] methyl ester + NADPH + H+ <=> 3-Hydroxyglutaryl-[acp] methyl ester + NADP+ (R10116, EC 1.1.1.100). Catalysed by 3-oxoacyl-[acyl-carrier protein] reductase: GJT87_00410.
Step 4: 3-Hydroxyglutaryl-[acp] methyl ester <=> Enoylglutaryl-[acp] methyl ester. Reaction R10117.
Step 5: Enoylglutaryl-[acp] methyl ester <=> Glutaryl-[acp] methyl ester. Enoylglutaryl-[acp] methyl ester + NADPH + H+ <=> Glutaryl-[acp] methyl ester + NADP+ (R10118, EC 1.3.1.10). Catalysed by enoyl-[acyl-carrier protein] reductase I: GJT87_00365.
Step 6: Glutaryl-[acp] methyl ester <=> 3-Ketopimeloyl-[acp] methyl ester. Glutaryl-[acp] methyl ester + Malonyl-[acyl-carrier protein] <=> 3-Ketopimeloyl-[acp] methyl ester + CO2 + Acyl-carrier protein (R10119, EC 2.3.1.179). Catalysed by 3-oxoacyl-[acyl-carrier-protein] synthase II: fabF.
Step 7: 3-Ketopimeloyl-[acp] methyl ester <=> 3-Hydroxypimeloyl-[acp] methyl ester. 3-Ketopimeloyl-[acp] methyl ester + NADPH + H+ <=> 3-Hydroxypimeloyl-[acp] methyl ester + NADP+ (R10120, EC 1.1.1.100). Catalysed by 3-oxoacyl-[acyl-carrier protein] reductase: GJT87_00410.
Step 8: 3-Hydroxypimeloyl-[acp] methyl ester <=> Enoylpimeloyl-[acp] methyl ester. Reaction R10121.
Step 9: Enoylpimeloyl-[acp] methyl ester <=> Pimeloyl-[acyl-carrier protein] methyl ester. Enoylpimeloyl-[acp] methyl ester + NADPH + H+ <=> Pimeloyl-[acyl-carrier protein] methyl ester + NADP+ (R10122, EC 1.3.1.10). Catalysed by enoyl-[acyl-carrier protein] reductase I: GJT87_00365.
Step 10: Pimeloyl-[acyl-carrier protein] methyl ester <=> Pimeloyl-[acyl-carrier protein]. Reaction R09725.

[Deoxyribonucleotide biosynthesis, ADP/GDP/CDP/UDP => dATP/dGTP/dCTP/dUTP (module M00053, partly present)]
Step 1: ADP <=> dADP. dADP + Thioredoxin disulfide + H2O <=> Thioredoxin + ADP (R02017, EC 1.17.4.1). Catalysed by ribonucleoside-diphosphate reductase alpha chain: nrdA (GJT87_02025); ribonucleoside-diphosphate reductase beta chain: nrdB (GJT87_02030).
Step 2: dADP <=> dATP. Reaction R01137.
Step 3: New starting compound: GDP <=> dGDP. dGDP + Thioredoxin disulfide + H2O <=> GDP + Thioredoxin (R02019, EC 1.17.4.1). Catalysed by ribonucleoside-diphosphate reductase alpha chain: nrdA; ribonucleoside-diphosphate reductase beta chain: nrdB.
Step 4: dGDP <=> dGTP. Reaction R01857.
Step 5: New starting compound: CDP <=> dCDP. dCDP + Thioredoxin disulfide + H2O <=> Thioredoxin + CDP (R02024, EC 1.17.4.1). Catalysed by ribonucleoside-diphosphate reductase alpha chain: nrdA; ribonucleoside-diphosphate reductase beta chain: nrdB.
Step 6: dCDP <=> dCTP. Reaction R02326.
Step 7: New starting compound: UDP <=> dUDP. dUDP + Thioredoxin disulfide + H2O <=> Thioredoxin + UDP (R02018, EC 1.17.4.1). Catalysed by ribonucleoside-diphosphate reductase alpha chain: nrdA; ribonucleoside-diphosphate reductase beta chain: nrdB.
Step 8: dUDP <=> dUTP. Reaction R02331.

[C1-unit interconversion, prokaryotes (module M00140, partly present)]
Step 1: Tetrahydrofolate <=> 5,10-Methylenetetrahydrofolate. 5,10-Methylenetetrahydrofolate + Glycine + H2O <=> Tetrahydrofolate + L-Serine (R00945, EC 2.1.2.1). Catalysed by glycine hydroxymethyltransferase: GJT87_00215.
Step 2: 5,10-Methylenetetrahydrofolate <=> 5,10-Methenyltetrahydrofolate. 5,10-Methylenetetrahydrofolate + NADP+ <=> 5,10-Methenyltetrahydrofolate + NADPH (R01220, EC 1.5.1.5). Catalysed by methylenetetrahydrofolate dehydrogenase (NADP+) / methenyltetrahydrofolate cyclohydrolase: folD (GJT87_00075).
Step 3: 5,10-Methenyltetrahydrofolate <=> 10-Formyltetrahydrofolate. 5,10-Methenyltetrahydrofolate + H2O <=> 10-Formyltetrahydrofolate + H+ (R01655, EC 3.5.4.9). Catalysed by methylenetetrahydrofolate dehydrogenase (NADP+) / methenyltetrahydrofolate cyclohydrolase: folD.
Step 4: 10-Formyltetrahydrofolate <=> Tetrahydrofolate. Reaction R00943.

[Isoleucine biosynthesis, pyruvate => 2-oxobutanoate (module M00535, partly present)]
Step 1: Pyruvate <=> (R)-2-Methylmalate. Reaction R07399.
Step 2: (R)-2-Methylmalate <=> 2-Methylmaleate. (R)-2-Methylmalate <=> 2-Methylmaleate + H2O (R03896, EC 4.2.1.35). Catalysed by 3-isopropylmalate/(R)-2-methylmalate dehydratase large subunit: leuC; 3-isopropylmalate/(R)-2-methylmalate dehydratase small subunit: leuD.
Step 3: 2-Methylmaleate <=> D-erythro-3-Methylmalate. 2-Methylmaleate + H2O <=> D-erythro-3-Methylmalate (R03898, EC 4.2.1.35). Catalysed by 3-isopropylmalate/(R)-2-methylmalate dehydratase large subunit: leuC; 3-isopropylmalate/(R)-2-methylmalate dehydratase small subunit: leuD.
Step 4: D-erythro-3-Methylmalate <=> 2-Oxobutanoate. 2-Oxobutanoate + CO2 + NADH + H+ <=> D-erythro-3-Methylmalate + NAD+ (R00994, EC 1.1.1.85). Catalysed by 3-isopropylmalate dehydrogenase: leuB.

[Pyrimidine deoxyribonucleotide biosynthesis, UDP => dTTP (module M00938, partly present)]
Step 1: UDP <=> dUDP. Reaction R02018 (nrdA, nrdB), as in step 7 of module M00053.
Step 2: dUDP <=> dUTP. Reaction R02331.
Step 3: dUTP <=> dUMP. dUTP + H2O <=> dUMP + Diphosphate (R02100, EC 3.6.1.23). Catalysed by dUTP diphosphatase: GJT87_01610.
Step 4: dUMP <=> dTMP. Reaction R02101 or R06613.
Step 5: dTMP <=> dTDP. ATP + dTMP <=> ADP + dTDP (R02094, EC 2.7.4.9). Catalysed by dTMP kinase: GJT87_00430.
Step 6: dTDP <=> dTTP. Reaction R02093.

[Phenylalanine biosynthesis, chorismate => phenylpyruvate => phenylalanine (module M00024, partly present)]
Step 1: Chorismate <=> Prephenate (R01715, EC 5.4.99.5). Catalysed by chorismate mutase / prephenate dehydratase: GJT87_02270; chorismate mutase / prephenate dehydrogenase: GJT87_01955.
Step 2: Prephenate <=> Phenylpyruvate. Prephenate <=> Phenylpyruvate + H2O + CO2 (R01373, EC 4.2.1.51). Catalysed by chorismate mutase / prephenate dehydratase: GJT87_02270.
Step 3: Phenylpyruvate <=> L-Phenylalanine. Reaction R00694.
